Propanoate metabolism in Lactiplantibacillus plantarum
Subsystem of Lactobacillus plantarum strain Nizo2263 (Tjmoutinho/Lactobacillus), a genome-scale metabolic model of Lactiplantibacillus plantarum. It holds 8 reactions and 13 genes.
The model file names no subsystems; reactions are grouped by the subsystem or pathway that their identifiers have in BiGG, VMH, KEGG or MetaCyc, so a group may be only a fragment of its pathway.

1. (S)-2-Methyl-3-oxopropanoyl-CoA:pyruvate carboxyltransferase (rxn00678_c), EC 2.1.3.1
   Pyruvate + D-methylmalonyl-CoA ⇌ Oxaloacetate + Propionyl-CoA  (cytosol)
   Genes: 1590_._237_._peg_._2775

2. Malonyl-CoA:pyruvate carboxytransferase (rxn00258_c), EC 2.1.3.1
   Pyruvate + Malonyl-CoA ⇌ Acetyl-CoA + Oxaloacetate  (cytosol)
   Genes: 1590_._237_._peg_._2775

3. propanoyl-CoA:formate C-propanoyltransferase (rxn04794_c), EC 2.3.1.-, 2.3.1.54
   CoA + 2-Oxobutyrate ⇌ Formate + Propionyl-CoA  (cytosol)
   Genes: 1590_._237_._peg_._1139

4. propanoyl-CoA:phosphate propanoyltransferase (rxn00670_c), EC 2.3.1.-, 2.3.1.222, 2.3.1.8
   Phosphate + Propionyl-CoA ⇌ CoA + Propionyl phosphate  (cytosol)
   Genes: 1590_._237_._peg_._2051

5. ATP:propanoate phosphotransferase (rxn00985_c), EC 2.7.2.1, 2.7.2.15
   ATP + Propionate ⇌ ADP + Propionyl phosphate  (cytosol)
   Genes: 1590_._237_._peg_._1728 or 1590_._237_._peg_._1809 or 1590_._237_._peg_._991

6. 3-oxopropanoate:NADP+ oxidoreductase (CoA-malonylating) (rxn00532_c), EC 1.2.1.-, 1.2.1.18, 1.2.1.75
   NADP + CoA + 3-Oxopropanoate ⇌ NADPH + H+ + Malonyl-CoA  (cytosol)
   Genes: 1590_._237_._peg_._2874

7. Propane-1,3-diol:NAD+ 1-oxidoreductase (rxn01710_c), EC 1.1.1.1, 1.1.1.202
   NADH + H+ + Propanal ⇌ NAD + Optal  (cytosol)
   Genes: 1590_._237_._peg_._2307

8. 2-Hydroxybutyrate:NAD+ oxidoreductase (rxn00741_c), EC 1.1.1.27
   NAD + 2-Hydroxybutyrate ⇌ NADH + H+ + 2-Oxobutyrate  (cytosol)
   Genes: 1590_._237_._peg_._1015 or 1590_._237_._peg_._1548 or 1590_._237_._peg_._1692 or 1590_._237_._peg_._3123 or 1590_._237_._peg_._742

Genes: 1590_._237_._peg_._2775, 1590_._237_._peg_._1139, 1590_._237_._peg_._2874, 1590_._237_._peg_._2051, 1590_._237_._peg_._1728, 1590_._237_._peg_._1809, 1590_._237_._peg_._991, 1590_._237_._peg_._2307, 1590_._237_._peg_._1015, 1590_._237_._peg_._1548, 1590_._237_._peg_._1692, 1590_._237_._peg_._3123, 1590_._237_._peg_._742